Glutamate metabolism in Carnobacterium maltaromaticum
Subsystem of Carnobacterium_maltaromaticum_A39_bc83_testmultiplegenomes (TheMEMOLab/SalmonMicrobialGenomeAtlas_SMGA), a genome-scale metabolic model of Carnobacterium maltaromaticum. It holds 6 reactions and 12 genes.

1. D-alanine transaminase (ALATA_D), EC 2.6.1.21
   2-Oxoglutarate + D-alanine <-> D-Glutamate + Pyruvate  (cytosol)
   Genes: Carnobacterium_maltaromaticum_A39_bc83__testmultiplegenomes.RAST.CDS.1288

2. glutamate racemase (GLUR), EC 5.1.1.3
   D-Glutamate <-> L-glutamate  (cytosol)
   Genes: Carnobacterium_maltaromaticum_A39_bc83__testmultiplegenomes.RAST.CDS.2497 or Carnobacterium_maltaromaticum_A39_bc83__testmultiplegenomes.RAST.CDS.2498

3. Glutamine Synthetase (GLNS), EC 6.3.1.2
   ATP + L-glutamate + Ammonium -> ADP + L-glutamine + H+ + phosphate  (cytosol)
   Genes: Carnobacterium_maltaromaticum_A39_bc83__testmultiplegenomes.RAST.CDS.2319

4. glutaminase (GLUN), EC 1.4.1.13, 1.4.7.1, 3.5.1.2
   L-glutamine + H2O -> L-glutamate + Ammonium  (cytosol)
   Genes: (Carnobacterium_maltaromaticum_A39_bc83__testmultiplegenomes.RAST.CDS.1950 or Carnobacterium_maltaromaticum_A39_bc83__testmultiplegenomes.RAST.CDS.1949) or Carnobacterium_maltaromaticum_A39_bc83__testmultiplegenomes.RAST.CDS.1951

5. Glutamate Decarboxylase (GLUDC), EC 4.1.1.15
   L-glutamate + H+ -> 4-Aminobutanoate + CO2  (cytosol)
   Genes: Carnobacterium_maltaromaticum_A39_bc83__testmultiplegenomes.RAST.CDS.818 or Carnobacterium_maltaromaticum_A39_bc83__testmultiplegenomes.RAST.CDS.817 or Carnobacterium_maltaromaticum_A39_bc83__testmultiplegenomes.RAST.CDS.409 or Carnobacterium_maltaromaticum_A39_bc83__testmultiplegenomes.RAST.CDS.4130

6. glutamate dehydrogenase (NADP) (GLUDy), EC 1.4.1.13, 1.4.1.3, 1.4.1.4
   L-glutamate + H2O + NADP+ <-> 2-Oxoglutarate + H+ + NADPH + Ammonium  (cytosol)
   Genes: Carnobacterium_maltaromaticum_A39_bc83__testmultiplegenomes.RAST.CDS.1554

Genes: Carnobacterium_maltaromaticum_A39_bc83__testmultiplegenomes.RAST.CDS.1288, Carnobacterium_maltaromaticum_A39_bc83__testmultiplegenomes.RAST.CDS.2319, Carnobacterium_maltaromaticum_A39_bc83__testmultiplegenomes.RAST.CDS.818, Carnobacterium_maltaromaticum_A39_bc83__testmultiplegenomes.RAST.CDS.817, Carnobacterium_maltaromaticum_A39_bc83__testmultiplegenomes.RAST.CDS.409, Carnobacterium_maltaromaticum_A39_bc83__testmultiplegenomes.RAST.CDS.4130, Carnobacterium_maltaromaticum_A39_bc83__testmultiplegenomes.RAST.CDS.1554, Carnobacterium_maltaromaticum_A39_bc83__testmultiplegenomes.RAST.CDS.1950, Carnobacterium_maltaromaticum_A39_bc83__testmultiplegenomes.RAST.CDS.1949, Carnobacterium_maltaromaticum_A39_bc83__testmultiplegenomes.RAST.CDS.1951, Carnobacterium_maltaromaticum_A39_bc83__testmultiplegenomes.RAST.CDS.2497, Carnobacterium_maltaromaticum_A39_bc83__testmultiplegenomes.RAST.CDS.2498